Taurine and hypotaurine metabolism - Streptococcus agalactiae 09mas018883
KEGG pathway sagm00430
Organism: Streptococcus agalactiae 09mas018883 (Prokaryotes > Bacteria > Bacilli > Streptococcus)
The steps and any description are KEGG's general ones. This genome's genes are matched to them by orthology.
Class: Metabolism > Metabolism of other amino acids

Phosphate acetyltransferase-acetate kinase pathway, acetyl-CoA => acetate (module M00579, complete in this genome):
Step 1: Acetyl-CoA <=> Acetyl phosphate. Acetyl-CoA + Orthophosphate <=> CoA + Acetyl phosphate (R00230, EC 2.3.1.8). Catalysed by phosphate acetyltransferase: BSA_11610.
Step 2: Acetyl phosphate <=> Acetate. ATP + Acetate <=> ADP + Acetyl phosphate (R00315, EC 2.7.2.1). Catalysed by acetate kinase: BSA_2290.

Modules complete in this genome:
- Phosphate acetyltransferase-acetate kinase pathway, acetyl-CoA => acetate (M00579)
